AGORA2 Streptococcus pneumoniae R6: Cholesterol metabolism
Organism: Streptococcus pneumoniae R6
3 reactions and 2 genes.

reaction | equation | compartment | EC | gene rule | PMID
DMATT: Dimethylallyltranstransferase | Dimethylallyl diphosphate + Isopentenyl diphosphate => Geranyl diphosphate + Diphosphate | cytosol | 2.5.1.1 | unknown gene and spr1087 and unknown genes | -
GRTT: Geranyltranstransferase | Geranyl diphosphate + Isopentenyl diphosphate => Farnesyl diphosphate + Diphosphate | cytosol | 2.5.1.10 | unknown gene and spr1087 and unknown genes | -
FT: Farnesyltranstransferase (Trans, Trans, Cis-Geranylgeranyl Diphosphate-Generating) | Farnesyl diphosphate + Isopentenyl diphosphate => Diphosphate + trans,trans,cis-Geranylgeranyl diphosphate | cytosol | 2.5.1.- | spr0240 | -

Genes: spr1087, spr0240